Plant polysaccharide degradation in Salmonella enterica subsp enterica serovar Gallinarum str 9
Subsystem of AGORA2 Salmonella enterica subsp enterica serovar Gallinarum str 9, a genome-scale metabolic model of Salmonella enterica subsp enterica serovar Gallinarum str 9, version 2.01. It holds 3 reactions and 1 gene.

1. a-galactosidase (melibiose), EC 3.2.1.22
   H2O + Melibiose -> D-Galactose + D-glucose  (cytosol)
   Genes: SG9_RS26440
   MetaNetX MNXR93706

2. a-galactosidase (stachyose), EC 3.2.1.22
   H2O + Stachyose <-> D-Galactose + Raffinose  (cytosol)
   Genes: SG9_RS26440
   MetaNetX MNXR35877

3. Raffinose galactohydrolase, EC 3.2.1.22
   H2O + Raffinose -> D-Galactose + Sucrose  (cytosol)
   Genes: SG9_RS26440
   MetaNetX MNXR32322